modelSCE_galactosidase (edkerk/pcSecYeastSpecies): Transport (part 9 of 43)
Organism: Saccharomyces cerevisiae S288C
9745 reactions and 290 genes.
The model file names no subsystems; reactions are grouped by the subsystem or pathway that their identifiers have in BiGG, VMH, KEGG or MetaCyc, so a group may be only a fragment of its pathway.

- YGL205W_folding [peroxisome] -> r_0125_complex [cytoplasm]. r_0125_complex_formation, no gene assigned.
- YJR105W_folding [nucleus] -> r_0142_complex [cytoplasm]. r_0142_complex_formation, no gene assigned.
- YOL052C_folding [nucleus] -> r_0145_complex [cytoplasm]. r_0145_complex_formation, no gene assigned.
- YER170W_folding [mitochondrion] -> r_0149_complex [cytoplasm]. r_0149_complex_formation, no gene assigned.
- YER170W_folding [mitochondrion] -> r_0150_fwd_complex [cytoplasm]. r_0150_fwd_complex_formation, no gene assigned.
- YER170W_folding [mitochondrion] -> r_0150_rvs_complex [cytoplasm]. r_0150_rvs_complex_formation, no gene assigned.
- YGR247W_folding [Golgi] -> r_0155_complex [cytoplasm]. r_0155_complex_formation, no gene assigned.
- 2 YFL030W_folding [mitochondrion] -> r_0156_complex [cytoplasm]. r_0156_complex_formation, no gene assigned.
- YOR377W_folding [endoplasmic reticulum] -> r_0158_2_complex [cytoplasm]. r_0158_2_complex_formation, no gene assigned.
- YOR377W_folding [endoplasmic reticulum] -> r_0159_2_complex [cytoplasm]. r_0159_2_complex_formation, no gene assigned.
- YOR377W_folding [endoplasmic reticulum] -> r_0160_2_complex [cytoplasm]. r_0160_2_complex_formation, no gene assigned.
- YOR377W_folding [endoplasmic reticulum] -> r_0161_2_complex [cytoplasm]. r_0161_2_complex_formation, no gene assigned.
- YOR377W_folding [endoplasmic reticulum] -> r_0162_2_complex [cytoplasm]. r_0162_2_complex_formation, no gene assigned.
- YGL256W_folding [mitochondrion] -> r_0165_1_complex [cytoplasm]. r_0165_1_complex_formation, no gene assigned.
- YMR083W_folding [mitochondrion] -> r_0165_2_complex [cytoplasm]. r_0165_2_complex_formation, no gene assigned.
- 4 YBR145W_folding [nucleus] -> r_0166_1_complex [cytoplasm]. r_0166_1_complex_formation, no gene assigned.
- YGL256W_folding [mitochondrion] -> r_0167_1_complex [cytoplasm]. r_0167_1_complex_formation, no gene assigned.
- YMR083W_folding [mitochondrion] -> r_0167_2_complex [cytoplasm]. r_0167_2_complex_formation, no gene assigned.
- 4 YBR145W_folding [nucleus] -> r_0169_1_complex [cytoplasm]. r_0169_1_complex_formation, no gene assigned.
- YGL256W_folding [mitochondrion] -> r_0170_1_complex [cytoplasm]. r_0170_1_complex_formation, no gene assigned.
- YMR083W_folding [mitochondrion] -> r_0170_2_complex [cytoplasm]. r_0170_2_complex_formation, no gene assigned.
- YMR110C_folding [mitochondrion] -> r_0172_1_complex [cytoplasm]. r_0172_1_complex_formation, no gene assigned.
- YOR374W_folding [mitochondrion] -> r_0174_complex [cytoplasm]. r_0174_complex_formation, no gene assigned.
- YER073W_folding [mitochondrion] -> r_0175_1_complex [cytoplasm]. r_0175_1_complex_formation, no gene assigned.
- YOR374W_folding [mitochondrion] -> r_0175_2_complex [cytoplasm]. r_0175_2_complex_formation, no gene assigned.
- YOR374W_folding [mitochondrion] -> r_0176_complex [cytoplasm]. r_0176_complex_formation, no gene assigned.
- YER073W_folding [mitochondrion] -> r_0178_1_complex [cytoplasm]. r_0178_1_complex_formation, no gene assigned.
- YOR374W_folding [mitochondrion] -> r_0178_2_complex [cytoplasm]. r_0178_2_complex_formation, no gene assigned.
- 4 YBR145W_folding [nucleus] -> r_0179_1_complex [cytoplasm]. r_0179_1_complex_formation, no gene assigned.
- YGL256W_folding [mitochondrion] -> r_0180_1_complex [cytoplasm]. r_0180_1_complex_formation, no gene assigned.
- YMR083W_folding [mitochondrion] -> r_0180_2_complex [cytoplasm]. r_0180_2_complex_formation, no gene assigned.
- 4 YBR145W_folding [nucleus] -> r_0182_1_complex [cytoplasm]. r_0182_1_complex_formation, no gene assigned.
- YGL256W_folding [mitochondrion] -> r_0183_1_complex [cytoplasm]. r_0183_1_complex_formation, no gene assigned.
- YMR083W_folding [mitochondrion] -> r_0183_2_complex [cytoplasm]. r_0183_2_complex_formation, no gene assigned.
- 4 YBR145W_folding [nucleus] -> r_0186_1_complex [cytoplasm]. r_0186_1_complex_formation, no gene assigned.
- YGL256W_folding [mitochondrion] -> r_0187_1_complex [cytoplasm]. r_0187_1_complex_formation, no gene assigned.
- YMR083W_folding [mitochondrion] -> r_0187_2_complex [cytoplasm]. r_0187_2_complex_formation, no gene assigned.
- YNL029C_folding [endoplasmic reticulum] -> r_0192_6_complex [cytoplasm]. r_0192_6_complex_formation, no gene assigned.
- YGR287C_folding [mitochondrion] -> r_0198_2_complex [cytoplasm]. r_0198_2_complex_formation, no gene assigned.
- YMR293C_folding [mitochondrion] -> r_0199_2_complex [cytoplasm]. r_0199_2_complex_formation, no gene assigned.
- YOR374W_folding [mitochondrion] -> r_0201_complex [cytoplasm]. r_0201_complex_formation, no gene assigned.
- YDR354W_folding [nucleus] -> r_0202_complex [cytoplasm]. r_0202_complex_formation, no gene assigned.
- YPL111W_folding [nucleus] -> r_0206_complex [cytoplasm]. r_0206_complex_formation, no gene assigned.
- YHR091C_folding [mitochondrion] -> r_0210_complex [cytoplasm]. r_0210_complex_formation, no gene assigned.
- YCR024C_folding [mitochondrion] -> r_0213_complex [cytoplasm]. r_0213_complex_formation, no gene assigned.
- YKL106W_folding [mitochondrion] -> r_0217_complex [cytoplasm]. r_0217_complex_formation, no gene assigned.
- YPL104W_folding [mitochondrion] -> r_0221_complex [cytoplasm]. r_0221_complex_formation, no gene assigned.
- YDR530C_folding [nucleus] -> r_0222_complex [cytoplasm]. r_0222_complex_formation, no gene assigned.
- YCL050C_folding [nucleus] -> r_0223_complex [cytoplasm]. r_0223_complex_formation, no gene assigned.
- YCL050C_folding [nucleus] -> r_0224_complex [cytoplasm]. r_0224_complex_formation, no gene assigned.
- YGR286C_folding [mitochondrion] -> r_0229_fwd_complex [cytoplasm]. r_0229_fwd_complex_formation, no gene assigned.
- YGR286C_folding [mitochondrion] -> r_0229_rvs_complex [cytoplasm]. r_0229_rvs_complex_formation, no gene assigned.
- YNL280C_folding [endoplasmic reticulum] -> r_0231_complex [cytoplasm]. r_0231_complex_formation, no gene assigned.
- YMR015C_folding [endoplasmic reticulum] -> r_0233_complex [cytoplasm]. r_0233_complex_formation, no gene assigned.
- YGL012W_folding [endoplasmic reticulum] -> r_0244_complex [cytoplasm]. r_0244_complex_formation, no gene assigned.
- YAR035W_folding [mitochondrion] -> r_0252_1_complex [cytoplasm]. r_0252_1_complex_formation, no gene assigned.
- YML042W_folding [mitochondrion] -> r_0253_complex [cytoplasm]. r_0253_complex_formation, no gene assigned.
- YML042W_folding [mitochondrion] -> r_0254_complex [cytoplasm]. r_0254_complex_formation, no gene assigned.
- 4 YDR256C_folding [mitochondrion] -> r_0256_complex [cytoplasm]. r_0256_complex_formation, no gene assigned.
- 2 YPR060C_folding [nucleus] -> r_0278_complex [cytoplasm]. r_0278_complex_formation, no gene assigned.
- YMR101C_folding [lipid particle] -> r_0281_2_complex [cytoplasm]. r_0281_2_complex_formation, no gene assigned.
- YMR101C_folding [lipid particle] -> r_0282_2_complex [cytoplasm]. r_0282_2_complex_formation, no gene assigned.
- YMR101C_folding [lipid particle] -> r_0283_2_complex [cytoplasm]. r_0283_2_complex_formation, no gene assigned.
- YMR101C_folding [lipid particle] -> r_0284_2_complex [cytoplasm]. r_0284_2_complex_formation, no gene assigned.
- YMR101C_folding [lipid particle] -> r_0285_2_complex [cytoplasm]. r_0285_2_complex_formation, no gene assigned.
- YMR101C_folding [lipid particle] -> r_0286_2_complex [cytoplasm]. r_0286_2_complex_formation, no gene assigned.
- YMR101C_folding [lipid particle] -> r_0287_2_complex [cytoplasm]. r_0287_2_complex_formation, no gene assigned.
- YMR101C_folding [lipid particle] -> r_0288_2_complex [cytoplasm]. r_0288_2_complex_formation, no gene assigned.
- YMR101C_folding [lipid particle] -> r_0289_2_complex [cytoplasm]. r_0289_2_complex_formation, no gene assigned.
- YMR101C_folding [lipid particle] -> r_0290_2_complex [cytoplasm]. r_0290_2_complex_formation, no gene assigned.
- YMR101C_folding [lipid particle] -> r_0291_2_complex [cytoplasm]. r_0291_2_complex_formation, no gene assigned.
- YMR101C_folding [lipid particle] -> r_0292_2_complex [cytoplasm]. r_0292_2_complex_formation, no gene assigned.
- YMR101C_folding [lipid particle] -> r_0293_2_complex [cytoplasm]. r_0293_2_complex_formation, no gene assigned.
- YMR101C_folding [lipid particle] -> r_0294_2_fwd_complex [cytoplasm]. r_0294_2_fwd_complex_formation, no gene assigned.
- YMR101C_folding [lipid particle] -> r_0294_2_rvs_complex [cytoplasm]. r_0294_2_rvs_complex_formation, no gene assigned.
- YMR101C_folding [lipid particle] -> r_0295_2_fwd_complex [cytoplasm]. r_0295_2_fwd_complex_formation, no gene assigned.
- YMR101C_folding [lipid particle] -> r_0295_2_rvs_complex [cytoplasm]. r_0295_2_rvs_complex_formation, no gene assigned.
- YMR101C_folding [lipid particle] -> r_0296_2_complex [cytoplasm]. r_0296_2_complex_formation, no gene assigned.
- YMR101C_folding [lipid particle] -> r_0297_2_complex [cytoplasm]. r_0297_2_complex_formation, no gene assigned.
- YMR101C_folding [lipid particle] -> r_0298_2_complex [cytoplasm]. r_0298_2_complex_formation, no gene assigned.
- YMR101C_folding [lipid particle] -> r_0299_2_complex [cytoplasm]. r_0299_2_complex_formation, no gene assigned.
- YNR001C_folding [mitochondrion] -> r_0300_1_complex [cytoplasm]. r_0300_1_complex_formation, no gene assigned.
- YPR001W_folding [mitochondrion] -> r_0300_2_complex [cytoplasm]. r_0300_2_complex_formation, no gene assigned.
- YBL039C_folding [vacuole] -> r_0306_1_complex [cytoplasm]. r_0306_1_complex_formation, no gene assigned.
- YBL039C_folding [vacuole] -> r_0307_1_complex [cytoplasm]. r_0307_1_complex_formation, no gene assigned.
- 4 YLR245C_folding [nucleus] -> r_0314_complex [cytoplasm]. r_0314_complex_formation, no gene assigned.
- 2 YPR062W_folding [nucleus] -> r_0318_complex [cytoplasm]. r_0318_complex_formation, no gene assigned.
- YML086C_folding [mitochondrion] -> r_0319_fwd_complex [cytoplasm]. r_0319_fwd_complex_formation, no gene assigned.
- YML086C_folding [mitochondrion] -> r_0319_rvs_complex [cytoplasm]. r_0319_rvs_complex_formation, no gene assigned.
- 4 YLR245C_folding [nucleus] -> r_0329_complex [cytoplasm]. r_0329_complex_formation, no gene assigned.
- 2 YDR454C_folding [nucleus] -> r_0330_fwd_complex [cytoplasm]. r_0330_fwd_complex_formation, no gene assigned.
- 2 YDR454C_folding [nucleus] -> r_0330_rvs_complex [cytoplasm]. r_0330_rvs_complex_formation, no gene assigned.
- YDR196C_folding [endoplasmic reticulum] -> r_0334_complex [cytoplasm]. r_0334_complex_formation, no gene assigned.
- YNL256W_folding [mitochondrion] -> r_0347_complex [cytoplasm]. r_0347_complex_formation, no gene assigned.
- YLR420W_folding [nucleus] -> r_0349_fwd_complex [cytoplasm]. r_0349_fwd_complex_formation, no gene assigned.
- YLR420W_folding [nucleus] -> r_0349_rvs_complex [cytoplasm]. r_0349_rvs_complex_formation, no gene assigned.
- YNL256W_folding [mitochondrion] -> r_0350_complex [cytoplasm]. r_0350_complex_formation, no gene assigned.
- YNL256W_folding [mitochondrion] -> r_0351_complex [cytoplasm]. r_0351_complex_formation, no gene assigned.
- YJR016C_folding [mitochondrion] -> r_0352_complex [cytoplasm]. r_0352_complex_formation, no gene assigned.
- YJR016C_folding [mitochondrion] -> r_0353_complex [cytoplasm]. r_0353_complex_formation, no gene assigned.
- 2 YJR057W_folding [nucleus] -> r_0363_complex [cytoplasm]. r_0363_complex_formation, no gene assigned.
- 3 YBR252W_folding [nucleus] -> r_0364_2_complex [cytoplasm]. r_0364_2_complex_formation, no gene assigned.
- 2 YOR176W_folding [mitochondrion] -> r_0436_complex [cytoplasm]. r_0436_complex_formation, no gene assigned.
- 2 YEL039C_folding [mitochondrion] + YKR066C_folding [mitochondrion] -> r_0437_1_complex [cytoplasm]. r_0437_1_complex_formation, no gene assigned.
- 2 YJR048W_folding [mitochondrion] + YKR066C_folding [mitochondrion] -> r_0437_2_complex [cytoplasm]. r_0437_2_complex_formation, no gene assigned.
- YBR084W_folding [mitochondrion] -> r_0447_fwd_complex [cytoplasm]. r_0447_fwd_complex_formation, no gene assigned.
- YBR084W_folding [mitochondrion] -> r_0447_rvs_complex [cytoplasm]. r_0447_rvs_complex_formation, no gene assigned.
- YDL215C_folding [mitochondrion] -> r_0470_complex [cytoplasm]. r_0470_complex_formation, no gene assigned.
- YAL062W_folding [nucleus] -> r_0471_1_complex [cytoplasm]. r_0471_1_complex_formation, no gene assigned.
- YOR375C_folding [nucleus] -> r_0471_2_complex [cytoplasm]. r_0471_2_complex_formation, no gene assigned.
- YDL171C_folding [mitochondrion] -> r_0472_complex [cytoplasm]. r_0472_complex_formation, no gene assigned.
- 2 YOR323C_folding [nucleus] -> r_0473_complex [cytoplasm]. r_0473_complex_formation, no gene assigned.
- YOL033W_folding [mitochondrion] -> r_0480_complex [cytoplasm]. r_0480_complex_formation, no gene assigned.
- YBR244W_folding [nucleus] -> r_0483_2_fwd_complex [cytoplasm]. r_0483_2_fwd_complex_formation, no gene assigned.
- YBR244W_folding [nucleus] -> r_0483_2_rvs_complex [cytoplasm]. r_0483_2_rvs_complex_formation, no gene assigned.
- YKL026C_folding [mitochondrion] -> r_0483_6_fwd_complex [cytoplasm]. r_0483_6_fwd_complex_formation, no gene assigned.
- YKL026C_folding [mitochondrion] -> r_0483_6_rvs_complex [cytoplasm]. r_0483_6_rvs_complex_formation, no gene assigned.
- YPL059W_folding [mitochondrion] -> r_0484_fwd_complex [cytoplasm]. r_0484_fwd_complex_formation, no gene assigned.
- YPL059W_folding [mitochondrion] -> r_0484_rvs_complex [cytoplasm]. r_0484_rvs_complex_formation, no gene assigned.
- YIL155C_folding [mitochondrion] -> r_0490_complex [cytoplasm]. r_0490_complex_formation, no gene assigned.
- YDR408C_folding [nucleus] -> r_0499_complex [cytoplasm]. r_0499_complex_formation, no gene assigned.
- YBR263W_folding [mitochondrion] -> r_0503_fwd_complex [cytoplasm]. r_0503_fwd_complex_formation, no gene assigned.
- YBR263W_folding [mitochondrion] -> r_0503_rvs_complex [cytoplasm]. r_0503_rvs_complex_formation, no gene assigned.
- YGR267C_folding [nucleus] -> r_0524_complex [cytoplasm]. r_0524_complex_formation, no gene assigned.
- YBL033C_folding [nucleus] -> r_0525_complex [cytoplasm]. r_0525_complex_formation, no gene assigned.
- 2 YDR454C_folding [nucleus] -> r_0528_complex [cytoplasm]. r_0528_complex_formation, no gene assigned.
- 2 YDR454C_folding [nucleus] -> r_0529_fwd_complex [cytoplasm]. r_0529_fwd_complex_formation, no gene assigned.
- 2 YDR454C_folding [nucleus] -> r_0529_rvs_complex [cytoplasm]. r_0529_rvs_complex_formation, no gene assigned.
- YER141W_folding [mitochondrion] -> r_0530_1_complex [cytoplasm]. r_0530_1_complex_formation, no gene assigned.
- YPL252C_folding [mitochondrion] + YDR376W_folding [mitochondrion] -> r_0530_2_complex [cytoplasm]. r_0530_2_complex_formation, no gene assigned.
- YPL172C_folding [mitochondrion] -> r_0531_complex [cytoplasm]. r_0531_complex_formation, no gene assigned.
- YML110C_folding [mitochondrion] + YDR204W_folding [mitochondrion] + YGL119W_folding [mitochondrion] + YGR255C_folding [mitochondrion] + YLR201C_folding [mitochondrion] + YOL096C_folding [mitochondrion] + YOR125C_folding [mitochondrion] -> r_0532_complex [cytoplasm]. r_0532_complex_formation, no gene assigned.
- YGL253W_folding [nucleus] -> r_0533_3_complex [cytoplasm]. r_0533_3_complex_formation, no gene assigned.
- YGL253W_folding [nucleus] -> r_0534_4_complex [cytoplasm]. r_0534_4_complex_formation, no gene assigned.
- YGL253W_folding [nucleus] -> r_0535_3_complex [cytoplasm]. r_0535_3_complex_formation, no gene assigned.
- 2 YBR034C_folding [nucleus] -> r_0541_complex [cytoplasm]. r_0541_complex_formation, no gene assigned.
- YJL200C_folding [mitochondrion] -> r_0542_1_fwd_complex [cytoplasm]. r_0542_1_fwd_complex_formation, no gene assigned.
- YJL200C_folding [mitochondrion] -> r_0542_1_rvs_complex [cytoplasm]. r_0542_1_rvs_complex_formation, no gene assigned.
- YDR234W_folding [mitochondrion] -> r_0542_2_fwd_complex [cytoplasm]. r_0542_2_fwd_complex_formation, no gene assigned.
- YDR234W_folding [mitochondrion] -> r_0542_2_rvs_complex [cytoplasm]. r_0542_2_rvs_complex_formation, no gene assigned.
- YDL131W_folding [mitochondrion] -> r_0543_1_complex [cytoplasm]. r_0543_1_complex_formation, no gene assigned.
- YIL094C_folding [mitochondrion] -> r_0545_complex [cytoplasm]. r_0545_complex_formation, no gene assigned.
- 2 YJR139C_folding [nucleus] -> r_0546_complex [cytoplasm]. r_0546_complex_formation, no gene assigned.
- 2 YJR139C_folding [nucleus] -> r_0547_complex [cytoplasm]. r_0547_complex_formation, no gene assigned.
- YOR040W_folding [mitochondrion] -> r_0554_complex [cytoplasm]. r_0554_complex_formation, no gene assigned.
- YNR041C_folding [mitochondrion] -> r_0555_complex [cytoplasm]. r_0555_complex_formation, no gene assigned.
- YDL205C_folding [nucleus] -> r_0557_complex [cytoplasm]. r_0557_complex_formation, no gene assigned.
- YML126C_folding [nucleus] -> r_0559_complex [cytoplasm]. r_0559_complex_formation, no gene assigned.
- YML126C_folding [nucleus] -> r_0560_complex [cytoplasm]. r_0560_complex_formation, no gene assigned.
- YMR267W_folding [mitochondrion] -> r_0569_complex [cytoplasm]. r_0569_complex_formation, no gene assigned.
- YDR315C_folding [nucleus] -> r_0571_complex [cytoplasm]. r_0571_complex_formation, no gene assigned.
- YDR173C_folding [nucleus] -> r_0572_complex [cytoplasm]. r_0572_complex_formation, no gene assigned.
- YDR173C_folding [nucleus] -> r_0573_complex [cytoplasm]. r_0573_complex_formation, no gene assigned.
- YDR173C_folding [nucleus] -> r_0574_complex [cytoplasm]. r_0574_complex_formation, no gene assigned.
- YDR173C_folding [nucleus] -> r_0575_complex [cytoplasm]. r_0575_complex_formation, no gene assigned.
- 4 YNL037C_folding [mitochondrion] + 4 YOR136W_folding [mitochondrion] -> r_0658_complex [cytoplasm]. r_0658_complex_formation, no gene assigned.
- YHR208W_folding [mitochondrion] -> r_0664_fwd_complex [cytoplasm]. r_0664_fwd_complex_formation, no gene assigned.
- YHR208W_folding [mitochondrion] -> r_0664_rvs_complex [cytoplasm]. r_0664_rvs_complex_formation, no gene assigned.
- YPL040C_folding [mitochondrion] -> r_0666_complex [cytoplasm]. r_0666_complex_formation, no gene assigned.
- YGR244C_folding [mitochondrion] + YOR142W_folding [mitochondrion] -> r_0668_fwd_complex [cytoplasm]. r_0668_fwd_complex_formation, no gene assigned.
- YGR244C_folding [mitochondrion] + YOR142W_folding [mitochondrion] -> r_0668_rvs_complex [cytoplasm]. r_0668_rvs_complex_formation, no gene assigned.
- YLR355C_folding [mitochondrion] -> r_0669_complex [cytoplasm]. r_0669_complex_formation, no gene assigned.
- YBL098W_folding [mitochondrion] -> r_0671_complex [cytoplasm]. r_0671_complex_formation, no gene assigned.
- 6 YHR037W_folding [mitochondrion] -> r_0672_fwd_complex [cytoplasm]. r_0672_fwd_complex_formation, no gene assigned.
- 6 YHR037W_folding [mitochondrion] -> r_0672_rvs_complex [cytoplasm]. r_0672_rvs_complex_formation, no gene assigned.
- 6 YHR037W_folding [mitochondrion] -> r_0673_fwd_complex [cytoplasm]. r_0673_fwd_complex_formation, no gene assigned.
- 6 YHR037W_folding [mitochondrion] -> r_0673_rvs_complex [cytoplasm]. r_0673_rvs_complex_formation, no gene assigned.
- YLR089C_folding [mitochondrion] -> r_0674_fwd_complex [cytoplasm]. r_0674_fwd_complex_formation, no gene assigned.
- YLR089C_folding [mitochondrion] -> r_0674_rvs_complex [cytoplasm]. r_0674_rvs_complex_formation, no gene assigned.
- 4 YMR226C_folding [nucleus] -> r_0676_fwd_complex [cytoplasm]. r_0676_fwd_complex_formation, no gene assigned.
- 4 YMR226C_folding [nucleus] -> r_0676_rvs_complex [cytoplasm]. r_0676_rvs_complex_formation, no gene assigned.
- YKL106W_folding [mitochondrion] -> r_0682_complex [cytoplasm]. r_0682_complex_formation, no gene assigned.
- YCL064C_folding [mitochondrion] -> r_0689_complex [cytoplasm]. r_0689_complex_formation, no gene assigned.
- 4 YMR226C_folding [nucleus] -> r_0690_complex [cytoplasm]. r_0690_complex_formation, no gene assigned.
- YCL064C_folding [mitochondrion] -> r_0692_complex [cytoplasm]. r_0692_complex_formation, no gene assigned.
- YER086W_folding [mitochondrion] -> r_0693_complex [cytoplasm]. r_0693_complex_formation, no gene assigned.
- YML004C_folding [nucleus] -> r_0697_complex [cytoplasm]. r_0697_complex_formation, no gene assigned.
- YHR072W_folding [endoplasmic reticulum] -> r_0698_complex [cytoplasm]. r_0698_complex_formation, no gene assigned.
- YHR208W_folding [mitochondrion] -> r_0700_fwd_complex [cytoplasm]. r_0700_fwd_complex_formation, no gene assigned.
- YHR208W_folding [mitochondrion] -> r_0700_rvs_complex [cytoplasm]. r_0700_rvs_complex_formation, no gene assigned.
- YLR382C_folding [mitochondrion] -> r_0702_complex [cytoplasm]. r_0702_complex_formation, no gene assigned.
- YNL073W_folding [mitochondrion] -> r_0712_complex [cytoplasm]. r_0712_complex_formation, no gene assigned.
- YKL085W_folding [mitochondrion] -> r_0713_fwd_complex [cytoplasm]. r_0713_fwd_complex_formation, no gene assigned.
- YKL085W_folding [mitochondrion] -> r_0713_rvs_complex [cytoplasm]. r_0713_rvs_complex_formation, no gene assigned.
- 2 YDL078C_folding [peroxisome] -> r_0715_fwd_complex [cytoplasm]. r_0715_fwd_complex_formation, no gene assigned.
- 2 YDL078C_folding [peroxisome] -> r_0715_rvs_complex [cytoplasm]. r_0715_rvs_complex_formation, no gene assigned.
- YKL029C_folding [mitochondrion] -> r_0718_complex [cytoplasm]. r_0718_complex_formation, no gene assigned.
- YKL029C_folding [mitochondrion] -> r_0719_complex [cytoplasm]. r_0719_complex_formation, no gene assigned.
- YKL192C_folding [mitochondrion] + YOR221C_folding [mitochondrion] -> r_0721_fwd_complex [cytoplasm]. r_0721_fwd_complex_formation, no gene assigned.
- YKL192C_folding [mitochondrion] + YOR221C_folding [mitochondrion] -> r_0721_rvs_complex [cytoplasm]. r_0721_rvs_complex_formation, no gene assigned.
- YBR084W_folding [mitochondrion] -> r_0724_fwd_complex [cytoplasm]. r_0724_fwd_complex_formation, no gene assigned.
- YBR084W_folding [mitochondrion] -> r_0724_rvs_complex [cytoplasm]. r_0724_rvs_complex_formation, no gene assigned.
- YBL013W_folding [mitochondrion] -> r_0728_complex [cytoplasm]. r_0728_complex_formation, no gene assigned.
- YGR171C_folding [mitochondrion] -> r_0730_complex [cytoplasm]. r_0730_complex_formation, no gene assigned.
- YBR084W_folding [mitochondrion] -> r_0733_fwd_complex [cytoplasm]. r_0733_fwd_complex_formation, no gene assigned.
- YBR084W_folding [mitochondrion] -> r_0733_rvs_complex [cytoplasm]. r_0733_rvs_complex_formation, no gene assigned.
- YPR006C_folding [mitochondrion] -> r_0734_complex [cytoplasm]. r_0734_complex_formation, no gene assigned.
- 4 YER069W_folding [mitochondrion] -> r_0759_complex [cytoplasm]. r_0759_complex_formation, no gene assigned.
- 2 YFL017C_folding [nucleus] -> r_0760_fwd_complex [cytoplasm]. r_0760_fwd_complex_formation, no gene assigned.
- 2 YFL017C_folding [nucleus] -> r_0760_rvs_complex [cytoplasm]. r_0760_rvs_complex_formation, no gene assigned.
- YJL071W_folding [mitochondrion] -> r_0761_1_fwd_complex [cytoplasm]. r_0761_1_fwd_complex_formation, no gene assigned.
- YJL071W_folding [mitochondrion] -> r_0761_1_rvs_complex [cytoplasm]. r_0761_1_rvs_complex_formation, no gene assigned.
- YMR062C_folding [mitochondrion] -> r_0761_2_fwd_complex [cytoplasm]. r_0761_2_fwd_complex_formation, no gene assigned.
- YMR062C_folding [mitochondrion] -> r_0761_2_rvs_complex [cytoplasm]. r_0761_2_rvs_complex_formation, no gene assigned.
- 4 YPL188W_folding [mitochondrion] -> r_0766_3_complex [cytoplasm]. r_0766_3_complex_formation, no gene assigned.
- YDL042C_folding [nucleus] -> r_0767_1_complex [cytoplasm]. r_0767_1_complex_formation, no gene assigned.
- YDR191W_folding [nucleus] -> r_0767_2_complex [cytoplasm]. r_0767_2_complex_formation, no gene assigned.
- YOL068C_folding [nucleus] -> r_0767_3_complex [cytoplasm]. r_0767_3_complex_formation, no gene assigned.
- 3 YPL015C_folding [nucleus] -> r_0767_5_complex [cytoplasm]. r_0767_5_complex_formation, no gene assigned.
- YHR074W_folding [nucleus] -> r_0768_complex [cytoplasm]. r_0768_complex_formation, no gene assigned.
- YHR074W_folding [nucleus] -> r_0769_fwd_complex [cytoplasm]. r_0769_fwd_complex_formation, no gene assigned.
- YHR074W_folding [nucleus] -> r_0769_rvs_complex [cytoplasm]. r_0769_rvs_complex_formation, no gene assigned.
- YDL085W_folding [mitochondrion] -> r_0770_1_complex [cytoplasm]. r_0770_1_complex_formation, no gene assigned.
- YMR145C_folding [mitochondrion] -> r_0770_2_complex [cytoplasm]. r_0770_2_complex_formation, no gene assigned.
- 4 YPL188W_folding [mitochondrion] -> r_0772_3_complex [cytoplasm]. r_0772_3_complex_formation, no gene assigned.
- 2 YML120C_folding [mitochondrion] -> r_0773_complex [cytoplasm]. r_0773_complex_formation, no gene assigned.
- YCL047C_folding [nucleus] -> r_0783_1_complex [cytoplasm]. r_0783_1_complex_formation, no gene assigned.
- YLR328W_folding [nucleus] -> r_0783_2_complex [cytoplasm]. r_0783_2_complex_formation, no gene assigned.
- YGR010W_folding [nucleus] -> r_0784_1_complex [cytoplasm]. r_0784_1_complex_formation, no gene assigned.
- YLR328W_folding [nucleus] -> r_0784_2_complex [cytoplasm]. r_0784_2_complex_formation, no gene assigned.
- YGR010W_folding [nucleus] -> r_0785_1_complex [cytoplasm]. r_0785_1_complex_formation, no gene assigned.
- YLR328W_folding [nucleus] -> r_0785_2_complex [cytoplasm]. r_0785_2_complex_formation, no gene assigned.
- YLL001W_folding [mitochondrion] -> r_0804_2_complex [cytoplasm]. r_0804_2_complex_formation, no gene assigned.
- YML082W_folding [nucleus] -> r_0815_2_fwd_complex [cytoplasm]. r_0815_2_fwd_complex_formation, no gene assigned.
- YML082W_folding [nucleus] -> r_0815_2_rvs_complex [cytoplasm]. r_0815_2_rvs_complex_formation, no gene assigned.
- YMR062C_folding [mitochondrion] -> r_0818_complex [cytoplasm]. r_0818_complex_formation, no gene assigned.
- 2 YML106W_folding [nucleus] -> r_0820_1_fwd_complex [cytoplasm]. r_0820_1_fwd_complex_formation, no gene assigned.
- 2 YML106W_folding [nucleus] -> r_0820_1_rvs_complex [cytoplasm]. r_0820_1_rvs_complex_formation, no gene assigned.
- 4 YJR019C_folding [mitochondrion] -> r_0844_complex [cytoplasm]. r_0844_complex_formation, no gene assigned.
- 4 YJR019C_folding [mitochondrion] -> r_0845_complex [cytoplasm]. r_0845_complex_formation, no gene assigned.
- 4 YJR019C_folding [mitochondrion] -> r_0847_complex [cytoplasm]. r_0847_complex_formation, no gene assigned.
- 4 YJR019C_folding [mitochondrion] -> r_0848_complex [cytoplasm]. r_0848_complex_formation, no gene assigned.
- 4 YJR019C_folding [mitochondrion] -> r_0849_complex [cytoplasm]. r_0849_complex_formation, no gene assigned.
- 4 YJR019C_folding [mitochondrion] -> r_0850_complex [cytoplasm]. r_0850_complex_formation, no gene assigned.
- YPR047W_folding [mitochondrion] -> r_0853_complex [cytoplasm]. r_0853_complex_formation, no gene assigned.
- YEL058W_folding [nucleus] -> r_0882_fwd_complex [cytoplasm]. r_0882_fwd_complex_formation, no gene assigned.
- YEL058W_folding [nucleus] -> r_0882_rvs_complex [cytoplasm]. r_0882_rvs_complex_formation, no gene assigned.
- YEL058W_folding [nucleus] -> r_0890_fwd_complex [cytoplasm]. r_0890_fwd_complex_formation, no gene assigned.
- YEL058W_folding [nucleus] -> r_0890_rvs_complex [cytoplasm]. r_0890_rvs_complex_formation, no gene assigned.
- YKL088W_folding [cytoplasm] + YKR072C_folding [nucleus] + YOR054C_folding [cytoplasm] -> r_0906_1_complex [cytoplasm]. r_0906_1_complex_formation, no gene assigned.
- YKL088W_folding [cytoplasm] + YKR072C_folding [nucleus] -> r_0906_2_complex [cytoplasm]. r_0906_2_complex_formation, no gene assigned.
- YAR015W_folding [nucleus] -> r_0908_complex [cytoplasm]. r_0908_complex_formation, no gene assigned.
- YGR208W_folding [nucleus] -> r_0917_complex [cytoplasm]. r_0917_complex_formation, no gene assigned.
- 2 YDR294C_folding [endoplasmic reticulum] -> r_0921_complex [cytoplasm]. r_0921_complex_formation, no gene assigned.
- 8 YGL040C_folding [nucleus] -> r_0935_complex [cytoplasm]. r_0935_complex_formation, no gene assigned.
- YLR142W_folding [mitochondrion] -> r_0940_complex [cytoplasm]. r_0940_complex_formation, no gene assigned.
- YER014W_folding [mitochondrion] -> r_0942_complex [cytoplasm]. r_0942_complex_formation, no gene assigned.
- 2 YBR035C_folding [mitochondrion] -> r_0953_complex [cytoplasm]. r_0953_complex_formation, no gene assigned.
- 2 YBR035C_folding [mitochondrion] -> r_0954_complex [cytoplasm]. r_0954_complex_formation, no gene assigned.
- 2 YBR035C_folding [mitochondrion] -> r_0955_fwd_complex [cytoplasm]. r_0955_fwd_complex_formation, no gene assigned.
- 2 YBR035C_folding [mitochondrion] -> r_0955_rvs_complex [cytoplasm]. r_0955_rvs_complex_formation, no gene assigned.
- 2 YBR035C_folding [mitochondrion] -> r_0956_complex [cytoplasm]. r_0956_complex_formation, no gene assigned.
- YML110C_folding [mitochondrion] + YDR204W_folding [mitochondrion] + YGL119W_folding [mitochondrion] + YGR255C_folding [mitochondrion] + YLR201C_folding [mitochondrion] + YOL096C_folding [mitochondrion] + YOR125C_folding [mitochondrion] -> r_0963_complex [cytoplasm]. r_0963_complex_formation, no gene assigned.
- YDR236C_folding [mitochondrion] -> r_0965_complex [cytoplasm]. r_0965_complex_formation, no gene assigned.
- YDR236C_folding [mitochondrion] -> r_0966_complex [cytoplasm]. r_0966_complex_formation, no gene assigned.
- 5 YOL143C_folding [nucleus] -> r_0967_complex [cytoplasm]. r_0967_complex_formation, no gene assigned.
- 2 YGR180C_folding [nucleus] -> r_0974_2_complex [cytoplasm]. r_0974_2_complex_formation, no gene assigned.
- 2 YJL026W_folding [nucleus] -> r_0974_4_complex [cytoplasm]. r_0974_4_complex_formation, no gene assigned.
- 2 YGR180C_folding [nucleus] -> r_0975_2_complex [cytoplasm]. r_0975_2_complex_formation, no gene assigned.
- 2 YJL026W_folding [nucleus] -> r_0975_4_complex [cytoplasm]. r_0975_4_complex_formation, no gene assigned.
- 2 YGR180C_folding [nucleus] -> r_0976_2_complex [cytoplasm]. r_0976_2_complex_formation, no gene assigned.
- 2 YJL026W_folding [nucleus] -> r_0976_4_complex [cytoplasm]. r_0976_4_complex_formation, no gene assigned.
- 2 YGR180C_folding [nucleus] -> r_0977_2_complex [cytoplasm]. r_0977_2_complex_formation, no gene assigned.
- 2 YJL026W_folding [nucleus] -> r_0977_4_complex [cytoplasm]. r_0977_4_complex_formation, no gene assigned.
- 2 YGR180C_folding [nucleus] -> r_0978_2_complex [cytoplasm]. r_0978_2_complex_formation, no gene assigned.
- 2 YJL026W_folding [nucleus] -> r_0978_4_complex [cytoplasm]. r_0978_4_complex_formation, no gene assigned.
- 2 YGR180C_folding [nucleus] -> r_0979_2_complex [cytoplasm]. r_0979_2_complex_formation, no gene assigned.
- 2 YJL026W_folding [nucleus] -> r_0979_4_complex [cytoplasm]. r_0979_4_complex_formation, no gene assigned.
- 4 YOR095C_folding [nucleus] -> r_0982_fwd_complex [cytoplasm]. r_0982_fwd_complex_formation, no gene assigned.
- 4 YOR095C_folding [nucleus] -> r_0982_rvs_complex [cytoplasm]. r_0982_rvs_complex_formation, no gene assigned.
- YNL129W_folding [vacuole] -> r_0983_complex [cytoplasm]. r_0983_complex_formation, no gene assigned.
- YML110C_folding [mitochondrion] + YDR204W_folding [mitochondrion] + YGL119W_folding [mitochondrion] + YGR255C_folding [mitochondrion] + YLR201C_folding [mitochondrion] + YOL096C_folding [mitochondrion] + YOR125C_folding [mitochondrion] -> r_0985_complex [cytoplasm]. r_0985_complex_formation, no gene assigned.
- YML008C_folding [mitochondrion] -> r_0986_complex [cytoplasm]. r_0986_complex_formation, no gene assigned.
- YHR011W_folding [mitochondrion] -> r_0995_2_complex [cytoplasm]. r_0995_2_complex_formation, no gene assigned.
- YPR069C_folding [nucleus] -> r_1001_complex [cytoplasm]. r_1001_complex_formation, no gene assigned.
- 2 YDR294C_folding [endoplasmic reticulum] -> r_1003_complex [cytoplasm]. r_1003_complex_formation, no gene assigned.
- YGR175C_folding [endoplasmic reticulum] -> r_1010_complex [cytoplasm]. r_1010_complex_formation, no gene assigned.
- YGR175C_folding [endoplasmic reticulum] -> r_1011_complex [cytoplasm]. r_1011_complex_formation, no gene assigned.
- YDR178W_folding [mitochondrion] + YJL045W_folding [mitochondrion] + YKL141W_folding [mitochondrion] + YLL041C_folding [mitochondrion] -> r_1021_1_fwd_complex [cytoplasm]. r_1021_1_fwd_complex_formation, no gene assigned.
- YDR178W_folding [mitochondrion] + YJL045W_folding [mitochondrion] + YKL141W_folding [mitochondrion] + YLL041C_folding [mitochondrion] -> r_1021_1_rvs_complex [cytoplasm]. r_1021_1_rvs_complex_formation, no gene assigned.
- YDR178W_folding [mitochondrion] + YKL141W_folding [mitochondrion] + YLL041C_folding [mitochondrion] + YKL148C_folding [mitochondrion] -> r_1021_2_fwd_complex [cytoplasm]. r_1021_2_fwd_complex_formation, no gene assigned.
- YDR178W_folding [mitochondrion] + YKL141W_folding [mitochondrion] + YLL041C_folding [mitochondrion] + YKL148C_folding [mitochondrion] -> r_1021_2_rvs_complex [cytoplasm]. r_1021_2_rvs_complex_formation, no gene assigned.
- YJL045W_folding [mitochondrion] + YKL141W_folding [mitochondrion] + YLL041C_folding [mitochondrion] + YLR164W_folding [mitochondrion] -> r_1021_3_fwd_complex [cytoplasm]. r_1021_3_fwd_complex_formation, no gene assigned.
- YJL045W_folding [mitochondrion] + YKL141W_folding [mitochondrion] + YLL041C_folding [mitochondrion] + YLR164W_folding [mitochondrion] -> r_1021_3_rvs_complex [cytoplasm]. r_1021_3_rvs_complex_formation, no gene assigned.
- YGR244C_folding [mitochondrion] + YOR142W_folding [mitochondrion] -> r_1022_complex [cytoplasm]. r_1022_complex_formation, no gene assigned.
- YCL050C_folding [nucleus] -> r_1026_complex [cytoplasm]. r_1026_complex_formation, no gene assigned.
- YKL132C_folding [mitochondrion] -> r_1031_1_fwd_complex [cytoplasm]. r_1031_1_fwd_complex_formation, no gene assigned.
- YKL132C_folding [mitochondrion] -> r_1031_1_rvs_complex [cytoplasm]. r_1031_1_rvs_complex_formation, no gene assigned.
- YOR241W_folding [mitochondrion] -> r_1031_2_fwd_complex [cytoplasm]. r_1031_2_fwd_complex_formation, no gene assigned.
- YOR241W_folding [mitochondrion] -> r_1031_2_rvs_complex [cytoplasm]. r_1031_2_rvs_complex_formation, no gene assigned.
- YBR092C_folding [endoplasmic reticulum] -> r_1032_complex [cytoplasm]. r_1032_complex_formation, no gene assigned.
- YBR092C_folding [endoplasmic reticulum] -> r_1033_complex [cytoplasm]. r_1033_complex_formation, no gene assigned.
- YCR053W_folding [nucleus] -> r_1041_complex [cytoplasm]. r_1041_complex_formation, no gene assigned.
- 2 YKL194C_folding [mitochondrion] -> r_1043_complex [cytoplasm]. r_1043_complex_formation, no gene assigned.
- YOR074C_folding [nucleus] -> r_1045_complex [cytoplasm]. r_1045_complex_formation, no gene assigned.
- YBR003W_folding [mitochondrion] -> r_1047_complex [cytoplasm]. r_1047_complex_formation, no gene assigned.
- YGR043C_folding [nucleus] -> r_1048_1_fwd_complex [cytoplasm]. r_1048_1_fwd_complex_formation, no gene assigned.
- YGR043C_folding [nucleus] -> r_1048_1_rvs_complex [cytoplasm]. r_1048_1_rvs_complex_formation, no gene assigned.
- YLR354C_folding [nucleus] -> r_1048_2_fwd_complex [cytoplasm]. r_1048_2_fwd_complex_formation, no gene assigned.
- YLR354C_folding [nucleus] -> r_1048_2_rvs_complex [cytoplasm]. r_1048_2_rvs_complex_formation, no gene assigned.
- 2 YBR117C_folding [nucleus] -> r_1049_1_fwd_complex [cytoplasm]. r_1049_1_fwd_complex_formation, no gene assigned.
- 2 YBR117C_folding [nucleus] -> r_1049_1_rvs_complex [cytoplasm]. r_1049_1_rvs_complex_formation, no gene assigned.
- 2 YBR117C_folding [nucleus] -> r_1050_1_fwd_complex [cytoplasm]. r_1050_1_fwd_complex_formation, no gene assigned.
- 2 YBR117C_folding [nucleus] -> r_1050_1_rvs_complex [cytoplasm]. r_1050_1_rvs_complex_formation, no gene assigned.
- YGL026C_folding [nucleus] -> r_1055_complex [cytoplasm]. r_1055_complex_formation, no gene assigned.
- YDR268W_folding [mitochondrion] -> r_1058_complex [cytoplasm]. r_1058_complex_formation, no gene assigned.
- YPL097W_folding [mitochondrion] -> r_1067_complex [cytoplasm]. r_1067_complex_formation, no gene assigned.
- YHR208W_folding [mitochondrion] -> r_1088_fwd_complex [cytoplasm]. r_1088_fwd_complex_formation, no gene assigned.
- YHR208W_folding [mitochondrion] -> r_1088_rvs_complex [cytoplasm]. r_1088_rvs_complex_formation, no gene assigned.
- YFL001W_folding [nucleus] -> r_1095_1_fwd_complex [cytoplasm]. r_1095_1_fwd_complex_formation, no gene assigned.
- YFL001W_folding [nucleus] -> r_1095_1_rvs_complex [cytoplasm]. r_1095_1_rvs_complex_formation, no gene assigned.
- YGL063W_folding [mitochondrion] -> r_1095_2_fwd_complex [cytoplasm]. r_1095_2_fwd_complex_formation, no gene assigned.
- YGL063W_folding [mitochondrion] -> r_1095_2_rvs_complex [cytoplasm]. r_1095_2_rvs_complex_formation, no gene assigned.
- YNL292W_folding [nucleus] -> r_1095_3_fwd_complex [cytoplasm]. r_1095_3_fwd_complex_formation, no gene assigned.
- YNL292W_folding [nucleus] -> r_1095_3_rvs_complex [cytoplasm]. r_1095_3_rvs_complex_formation, no gene assigned.
- YPL212C_folding [nucleus] -> r_1095_4_fwd_complex [cytoplasm]. r_1095_4_fwd_complex_formation, no gene assigned.
- YPL212C_folding [nucleus] -> r_1095_4_rvs_complex [cytoplasm]. r_1095_4_rvs_complex_formation, no gene assigned.
- YOR222W_folding [mitochondrion] -> r_1099_1_fwd_complex [cytoplasm]. r_1099_1_fwd_complex_formation, no gene assigned.
- YOR222W_folding [mitochondrion] -> r_1099_1_rvs_complex [cytoplasm]. r_1099_1_rvs_complex_formation, no gene assigned.
- YPL134C_folding [mitochondrion] -> r_1099_2_fwd_complex [cytoplasm]. r_1099_2_fwd_complex_formation, no gene assigned.
- YPL134C_folding [mitochondrion] -> r_1099_2_rvs_complex [cytoplasm]. r_1099_2_rvs_complex_formation, no gene assigned.
- YBL030C_folding [mitochondrion] -> r_1110_1_fwd_complex [cytoplasm]. r_1110_1_fwd_complex_formation, no gene assigned.